Path2Models BMID000000142534: Glycolysis / Gluconeogenesis
Organism: Enterobacter cloacae subsp. dissolvens SDM
45 reactions and 63 genes.
The model assigns no subsystems; reactions are grouped by the KEGG pathway of their KEGG reaction, so a group may be only a fragment of its pathway. Arrows are two-way because the pipeline did not curate directions.

reaction | equation | compartment | EC | gene rule | PMID
MNXR2184_i: D-fructose-1,6-bisphosphate D-glyceraldehyde-3-phosphate-lyase (glycerone-phosphate-forming) | D-fructofuranose 1,6-bisphosphate(4-) <-> D-glyceraldehyde 3-phosphate + glycerone phosphate | intracellular | 4.1.2.13 | A3UG_01665 or A3UG_15330 or A3UG_18735 | -
MNXR2549_i: D-glyceraldehyde-3-phosphate:NAD+ oxidoreductase (phosphorylating) | H(+) + NADH(2-) + 3-phosphonato-D-glyceroyl phosphate(4-) <-> D-glyceraldehyde 3-phosphate + NAD(+) + phosphate | intracellular | 1.2.1.12, 1.2.1.13, 1.2.1.59 | A3UG_08910 or A3UG_10760 or A3UG_13525 | -
MNXR5115_i: D-glyceraldehyde-3-phosphate aldose-ketose-isomerase | glycerone phosphate <-> D-glyceraldehyde 3-phosphate | intracellular | 5.3.1.1 | A3UG_22490 | -
MNXR2550_i: D-glyceraldehyde-3-phosphate:NADP+ oxidoreductase (phosphorylating) | H(+) + 3-phosphonato-D-glyceroyl phosphate(4-) + NADPH <-> NADP(+) + D-glyceraldehyde 3-phosphate + phosphate | intracellular | 1.2.1.13, 1.2.1.59 | A3UG_08910 or A3UG_10760 or A3UG_13525 | -
MNXR649_i: Ethanol:NADP+ oxidoreductase | H(+) + NADPH + acetaldehyde <-> ethanol + NADP(+) | intracellular | 1.1.1.1, 1.1.1.184, 1.1.1.191, 1.1.1.2, 1.1.1.21, 1.1.1.215, 1.1.1.263, 1.1.1.265, 1.1.1.283, 1.1.1.71, 1.1.1.72, 1.1.1.79, 1.1.1.91 | A3UG_10880 or A3UG_11700 or A3UG_13005 | -
MNXR648_i: ethanol:NAD+ oxidoreductase | H(+) + NADH(2-) + acetaldehyde <-> ethanol + NAD(+) | intracellular | 1.1.1.1, 1.1.1.6, 1.1.1.71, 1.1.1.78 | A3UG_10880 or A3UG_11700 or A3UG_13005 | -
MNXR59803_i: ethanol:cytochrome c oxidoreductase | 2 H(+) + 2 ferrocytochrome c + acetaldehyde <-> 2 ferricytochrome c + ethanol | intracellular | 1.1.2.8 | A3UG_10880 or A3UG_11700 or A3UG_13005 | -
MNXR61040_i: ethanol:cytochrome c oxidoreductase | 2 H(+) + 2 a reduced cytochrome cL + acetaldehyde <-> ethanol + 2 Cytochrome cL | intracellular | 1.1.2.7 | A3UG_10880 or A3UG_11700 or A3UG_13005 | -
MNXR60456_i: enzyme N6-(dihydrolipoyl)lysine:NAD+ oxidoreductase | H(+) + NADH(2-) + Enzyme N6-(lipoyl)lysine <-> dihydrolipoylprotein + NAD(+) | intracellular | 1.8.1.4 | A3UG_03805 or A3UG_06515 or A3UG_06520 or A3UG_03795 or A3UG_03800 | -
MNXR15075_i: acetyl-CoA:enzyme N6-(dihydrolipoyl)lysine S-acetyltransferase | dihydrolipoylprotein + acetyl-CoA(4-) <-> CoA + [Dihydrolipoyllysine-residue acetyltransferase] S-acetyldihydrolipoyllysine | intracellular | 2.3.1.12 | A3UG_03800 or A3UG_03795 or A3UG_03805 | -
MNXR59470_i: R03270 | H(+) + [Dihydrolipoyllysine-residue acetyltransferase] S-acetyldihydrolipoyllysine + Thiamine diphosphate <-> 2-Hydroxyethyl-ThPP + Enzyme N6-(lipoyl)lysine | intracellular | 1.2.4.1 | A3UG_03795 or A3UG_03800 or A3UG_03805 | -
MNXR59103_i: pyruvate:thiamin diphosphate acetaldehydetransferase (decarboxylating) | H(+) + H(+) + pyruvate + Thiamine diphosphate <-> CO(2) + 2-Hydroxyethyl-ThPP | intracellular | 1.2.4.1, 2.2.1.6, 4.1.1.1 | A3UG_03795 or A3UG_00165 or A3UG_00170 or A3UG_03610 or A3UG_03615 or A3UG_05865 or A3UG_22285 or A3UG_22290 or A3UG_03800 or A3UG_03805 | -
MNXR4383_i: ATP:oxaloacetate carboxy-lyase (transphosphorylating;phosphoenolpyruvate-forming) | CO(2) + ADP + phosphoenolpyruvate <-> ATP + oxaloacetate | intracellular | 4.1.1.49 | A3UG_21190 or A3UG_22365 | -
MNXR55831_i: GTP:oxaloacetate carboxy-lyase (adding GTP;phosphoenolpyruvate-forming) | H(+) + oxaloacetate + GTP <-> CO(2) + GDP(2-) + phosphoenolpyruvate | intracellular | 4.1.1.32 | A3UG_21190 or A3UG_22365 | -
MNXR56605_i: pyruvate:ferredoxin 2-oxidoreductase (CoA-acetylating) | H(+) + CO(2) + reduced ferredoxin + acetyl-CoA(4-) <-> CoA + oxidized ferredoxin + pyruvate | intracellular | 1.2.7.-, 1.2.7.1 | A3UG_03795 or A3UG_03800 or A3UG_03805 or A3UG_07030 or A3UG_07525 or A3UG_19930 or A3UG_12140 | -
MNXR4545_i: ATP:pyruvate 2-O-phosphotransferase | pyruvate + ATP <-> H(+) + ADP + phosphoenolpyruvate | intracellular | 2.7.1.40 | A3UG_09440 or A3UG_13910 or A3UG_16880 or A3UG_09295 | -
MNXR1898_i: 2-phospho-D-glycerate hydro-lyase (phosphoenolpyruvate-forming) | H2O + phosphoenolpyruvate <-> 2-phospho-D-glycerate | intracellular | 4.2.1.11 | A3UG_18095 | -
MNXR4195_i: 2-Phospho-D-glycerate 2,3-phosphomutase | 3-phospho-D-glycerate <-> 2-phospho-D-glycerate | intracellular | 5.4.2.1, 5.4.2.4 | A3UG_00810 or A3UG_03310 or A3UG_06615 | -
MNXR57656_i: ITP:oxaloacetate carboxy-lyase (adding ITP; phosphoenolpyruvate-forming) | H(+) + CO(2) + phosphoenolpyruvate + IDP <-> ITP(3-) + oxaloacetate | intracellular | 4.1.1.32, 4.1.1.49 | A3UG_21190 or A3UG_22365 | -
MNXR3215_i: (S)-Lactate:NAD+ oxidoreductase | H(+) + NADH(2-) + pyruvate <-> (S)-lactate + NAD(+) | intracellular | 1.1.1.27 | A3UG_00850 | -
MNXR39694_i: ATP:D-fructose-6-phosphate 1-phosphotransferase | H(+) + D-fructofuranose 1,6-bisphosphate(4-) + ADP <-> ATP + beta-D-fructofuranose 6-phosphate(2-) | intracellular | 2.7.1.11 | A3UG_09140 or A3UG_22510 or A3UG_02470 or A3UG_22470 | -
MNXR39683_i: D-Fructose-1,6-bisphosphate 1-phosphohydrolase | H2O + D-fructofuranose 1,6-bisphosphate(4-) <-> beta-D-fructofuranose 6-phosphate(2-) + phosphate | intracellular | 3.1.3.11 | A3UG_02470 or A3UG_22470 or A3UG_09140 or A3UG_22510 | -
MNXR35757_i: alpha-D-Glucose 6-phosphate ketol-isomerase | beta-D-fructofuranose 6-phosphate(2-) <-> alpha-D-glucose 6-phosphate(2-) | intracellular | 5.3.1.9 | A3UG_01395 | -
MNXR15133_i: Protein-N(pai)-phosphohistidine:sugar N(pai)-phosphotransferase | 2 H(+) + alpha-D-glucose 6-phosphate(2-) + Protein histidine <-> D-glucopyranose + Protein N(pi)-phospho-L-histidine | intracellular | 2.7.1.69 | A3UG_08570 or A3UG_09750 or A3UG_16480 or A3UG_16895 or A3UG_18080 | -
MNXR15929_i: Protein-N(pai)-phosphohistidine:sugar N(pai)-phosphotransferase | 2 H(+) + arbutin 6-phosphate + Protein histidine <-> hydroquinone O-beta-D-glucopyranoside + Protein N(pi)-phospho-L-histidine | intracellular | 2.7.1.69 | A3UG_00095 or A3UG_16480 or A3UG_17815 | -
MNXR59641_i: Protein-N(pai)-phosphohistidine:sugar N(pai)-phosphotransferase | 2 H(+) + salicin-6-phosphate + Protein histidine <-> salicin + Protein N(pi)-phospho-L-histidine | intracellular | 2.7.1.69 | A3UG_16480 or A3UG_17815 | -
MNXR34277_i: alpha-D-Glucose 1-phosphate 1,6-phosphomutase | alpha-D-glucose 6-phosphate(2-) <-> alpha-D-glucose 1-phosphate(2-) | intracellular | 5.4.2.10, 5.4.2.2, 5.4.2.5, 5.4.2.6, 5.4.2.8 | A3UG_06405 | -
MNXR35543_i: alpha-D-glucose-1-phosphate phosphohydrolase | H2O + alpha-D-glucose 1-phosphate(2-) <-> phosphate + alpha-D-glucose | intracellular | 3.1.3.10 | A3UG_08115 | -
MNXR6549_i: D-glucose 1-epimerase | beta-D-glucose <-> alpha-D-glucose | intracellular | 5.1.3.3 | A3UG_06620 | -
MNXR14890_i: ATP:alpha-D-glucose 6-phosphotransferase | H(+) + alpha-D-glucose 6-phosphate(2-) + ADP <-> ATP + alpha-D-glucose | intracellular | 2.7.1.1, 2.7.1.2 | A3UG_16355 | -
MNXR14892_i: alpha-D-Glucose 6-phosphate phosphohydrolase | H2O + alpha-D-glucose 6-phosphate(2-) <-> phosphate + alpha-D-glucose | intracellular | 3.1.3.9 | A3UG_16355 | -
MNXR14977_i: Polyphosphate:D-glucose 6-phosphotransferase | an oligophosphate + alpha-D-glucose <-> an oligophosphate + alpha-D-glucose 6-phosphate(2-) | intracellular | 2.7.1.63 | A3UG_16355 | -
MNXR14975_i: Polyphosphate:D-glucose 6-phosphotransferase | beta-D-glucose + an oligophosphate <-> an oligophosphate + beta-D-glucose 6-phosphate(2-) | intracellular | 2.7.1.63 | A3UG_16355 | -
MNXR31472_i: D-glucose-6-phosphate aldose-ketose-isomerase | beta-D-fructofuranose 6-phosphate(2-) <-> beta-D-glucose 6-phosphate(2-) | intracellular | 5.3.1.9 | A3UG_01395 | -
MNXR5673_i: ATP:beta-D-glucose 6-phosphotransferase | H(+) + beta-D-glucose 6-phosphate(2-) + ADP <-> beta-D-glucose + ATP | intracellular | 2.7.1.1, 2.7.1.2 | A3UG_16355 | -
MNXR18585_i: ADP:D-glucose 6-phosphotransferase | H(+) + AMP + beta-D-glucose 6-phosphate(2-) <-> beta-D-glucose + ADP | intracellular | 2.7.1.147 | A3UG_16355 | -
MNXR6501_i: alpha-D-Glucose 6-phosphate ketol-isomerase | alpha-D-glucose 6-phosphate(2-) <-> beta-D-glucose 6-phosphate(2-) | intracellular | 5.1.3.15, 5.3.1.9 | A3UG_01395 or A3UG_08905 | -
MNXR15930_i: Arbutin 6-phosphate glucohydrolase | H2O + arbutin 6-phosphate <-> hydroquinone + beta-D-glucose 6-phosphate(2-) | intracellular | 3.2.1.86 | A3UG_00245 or A3UG_06980 or A3UG_09085 or A3UG_15530 or A3UG_16690 or A3UG_17820 or A3UG_18645 | -
MNXR54928_i: Salicin 6-phosphate glucohydrolase | H2O + salicin-6-phosphate <-> salicyl alcohol + beta-D-glucose 6-phosphate(2-) | intracellular | 3.2.1.86 | A3UG_00245 or A3UG_06980 or A3UG_09085 or A3UG_15530 or A3UG_16690 or A3UG_17820 or A3UG_18645 | -
MNXR18584_i: ADP:D-glucose 6-phosphotransferase | H(+) + AMP + alpha-D-glucose 6-phosphate(2-) <-> ADP + alpha-D-glucose | intracellular | 2.7.1.147 | A3UG_16355 | -
MNXR35545_i: D-Glucose-1-phosphate:D-glucose-1-phosphate 6-phosphotransferase | alpha-D-glucose 1,6-bisphosphate(4-) + alpha-D-glucose <-> 2 alpha-D-glucose 1-phosphate(2-) | intracellular | 2.7.1.41 | A3UG_08115 | -
MNXR39702_i: ADP:D-fructose-6-phosphate 1-phosphotransferase | H(+) + AMP + D-fructofuranose 1,6-bisphosphate(4-) <-> ADP + beta-D-fructofuranose 6-phosphate(2-) | intracellular | 2.7.1.146 | A3UG_02470 or A3UG_09140 or A3UG_22470 or A3UG_22510 | -
MNXR4189_i: ATP:3-phospho-D-glycerate 1-phosphotransferase | 3-phosphonato-D-glyceroyl phosphate(4-) + ADP <-> 3-phospho-D-glycerate + ATP | intracellular | 2.7.2.3 | A3UG_18740 | -
MNXR453_i: Acetate:CoA ligase (AMP-forming) | diphosphate(3-) + AMP + acetyl-CoA(4-) <-> CoA + acetate + ATP | intracellular | 6.2.1.1 | A3UG_01625 | -
MNXR9724_i: Acetate:CoA ligase (ADP-forming) | CoA + acetate + ATP <-> acetyl-CoA(4-) + ADP + phosphate | intracellular | 6.2.1.13 | A3UG_01625 | -